Exchange and demand reactions in Gardnerella vaginalis
Subsystem of 2702.328 (emmamglass/Gardnerella_Pangenome), a genome-scale metabolic model of Gardnerella vaginalis. It holds 46 reactions.

Boundary reactions, extracellular, both ways: Fe2+; Squalene 2,3-oxide; L-Histidine; 3MOP; Manganese(IV) oxide; Dethiobiotin; Mn2+; K+; FADH2; 4MOP; Co3+; Mg; TPP; Ca2+; Na+; Tetrathionate; O2; Ubiquinone-8; H+; methymenaquinol 7; Phosphate; D-mannose-6-phosphate; L-Alanine; L-Arginine; L-Asparagine; L-Aspartate; L-Cysteine; L-Glutamine; L-Glutamate; Glycine; L-Isoleucine; L-Leucine; L-Lysine; L-Methionine; L-Phenylalanine; L-Proline; L-Serine; L-Threonine; L-Tryptophan; L-Tyrosine; L-Valine; D-Glucose; Co2+; Cl-; Histidine.
Boundary reactions, cytosol, leaves the system: Biomass.